Path2Models BMID000000140720: Biosynthesis of ansamycins
Organism: Mycobacterium bovis (strain BCG / Pasteur 1173P2)
1 reaction and 1 gene.
The model assigns no subsystems; reactions are grouped by the KEGG pathway of their KEGG reaction, so a group may be only a fragment of its pathway. Arrows are two-way because the pipeline did not curate directions.

reaction | equation | compartment | EC | gene rule | PMID
MNXR60191_i: sedoheptulose-7-phosphate:D-glyceraldehyde-3-phosphate glycolaldehydetransferase | sedoheptulose 7-phosphate(2-) + 1-deoxy-1-imino-D-erythrose 4-phosphate <=> 3-amino-3-deoxy-D-fructose 6-phosphate + D-ribose 5-phosphate | intracellular | 2.2.1.-, 2.2.1.1 | BCG_1510c | -